tea aroma glycosidic precursor bioactivation in an organism or community that the file does not name
Subsystem of Generated from BioCyc Pathway/Genome Database (bernardnguyen/RetSynth), a genome-scale metabolic model of an organism or community that the file does not name. It holds 7 reactions and 1 gene.

reaction | equation | compartment | EC | gene rule | PMID
geranyl beta-primeverosidase | geranyl 6-O-beta-D-xylopyranosyl-beta-D-glucopyranoside + H2O → geraniol + primeverose | CCO-CYTOSOL | 3.2.1.149 | () or (G-15387) | -
2-phenylethyl beta-primeverosidase | 2-phenylethyl 6-O-beta-D-xylopyranosyl-beta-D-glucopyranoside + H2O → 2-phenylethanol + primeverose | CCO-CYTOSOL | 3.2.1.149 | G-15387 | -
benzyl alcohol beta-primeverosidase | benzyl alcohol 6-O-beta-D-xylopyranosyl-beta-D-glucopyranoside + H2O → benzyl alcohol + primeverose | CCO-CYTOSOL | 3.2.1.149 | () or (G-15387) | -
benzyl acuminosidase | benzyl 6-O-beta-D-apiofuranosyl-beta-D-glucopyranoside + H2O → benzyl alcohol + beta-D-apiofuranosyl-(1->6)-D-glucose | CCO-CYTOSOL | 3.2.1.149 | () or (G-15387) | -
linalyl beta-primeverosidase | linalyl 6-O-beta-D-xylopyranosyl-beta-D-glucopyranoside + H2O → linalool + primeverose | CCO-CYTOSOL | 3.2.1.149 | () or () or (G-15387) | -
eugenyl beta-primeverosidase | eugenol O-beta-D-xylopyranosyl-(1->6)-O-beta-D-glucopyranoside + H2O → eugenol + primeverose | CCO-CYTOSOL | 3.2.1.149 | - | -
linalyl vicianosidase | linalyl 6-O-alpha-L-arabinopyranosyl- beta-D-glucopyranoside + H2O → linalool + vicianose | CCO-CYTOSOL | 3.2.1.149 | G-15387 | -